# Phosphatidylethanolamine Biosynthesis PE(16:0/20:1(11Z)) (SMP0071728, PW072744)

Organism: Arabidopsis thaliana
Category: Metabolite Pathway / Metabolic

## Steps
1. Hydrogen Ion + L-Serine => Ethanolamine + Carbon dioxide; catalysed by serine decarboxylase (EMB1075); EC 4.1.1.-
2. Ethanolamine + Adenosine triphosphate => Adenosine diphosphate + Hydrogen Ion + O-Phosphoethanolamine; catalysed by choline/ethanolamine kinase (CK1); EC 2.7.1.82
3. Cytidine triphosphate + O-Phosphoethanolamine => CDP-Ethanolamine + Pyrophosphate; catalysed by ethanolamine-phosphate cytidylyltransferase (PECT1); EC 2.7.7.14
4. NADH + Dihydroxyacetone phosphate + Hydrogen Ion <=> NAD + Glycerol 3-phosphate; catalysed by glycerol-3-phosphate dehydrogenase [NAD(+)] (GPDHC1); EC 1.1.1.8
5. Transport: Glycerol 3-phosphate [Cytosol] => Glycerol 3-phosphate [Endoplasmic Reticulum]
6. Palmityl-CoA + Glycerol 3-phosphate => Coenzyme A + LPA(16:0/0:0); catalysed by glycerol-3-phosphate acyltransferase 1 (GPAT1)
7. Gondoyl-CoA + LPA(16:0/0:0) => Coenzyme A + PA(16:0/20:1(11Z)); catalysed by 1-acyl-sn-glycerol-3-phosphate acyltransferase 2 (LPAT2)
8. Cytidine triphosphate + PA(16:0/20:1(11Z)) => CDP-DG(16:0/20:1(11Z)) + Pyrophosphate; catalysed by phosphatidate cytidylyltransferase 1 (CDS1)
9. CDP-DG(16:0/20:1(11Z)) + L-Serine => Cytidine monophosphate + PS(16:0/20:1(11Z)); catalysed by CDP-diacylglycerol--serine O-phosphatidyltransferase (PSS1)
10. PS(16:0/20:1(11Z)) => PE(16:0/20:1(11Z)) + Carbon dioxide; catalysed by phosphatidylserine decarboxylase proenzyme 3 (PSD3)
11. Transport: PE(16:0/20:1(11Z)) [Endoplasmic Reticulum] => PE(16:0/20:1(11Z)) [Cytosol]
12. Water + PE(16:0/20:1(11Z)) => DG(16:0/20:1(11Z)/0:0) + O-Phosphoethanolamine; catalysed by non-specific phospholipase C4 (NPC4)
13. DG(16:0/20:1(11Z)/0:0) + CDP-Ethanolamine => Cytidine monophosphate + PE(16:0/20:1(11Z)); catalysed by choline/ethanolaminephosphotransferase 1 (AAPT1)
14. Water + PE(16:0/20:1(11Z)) => Ethanolamine + PA(16:0/20:1(11Z)); catalysed by phospholipase D alpha (PLDALPHA1)

## Linked pathways
Glycolysis via Dihydroxyacetone phosphate; Phosphatidylcholine Biosynthesis via O-Phosphoethanolamine

## Proteins
choline/ethanolamine kinase (CK1, Q9M9H6); serine decarboxylase (EMB1075, Q9MA74); phospholipase D alpha (PLDALPHA1, Q38882); phosphatidylserine decarboxylase proenzyme 3 (PSD3, A4GNA8); non-specific phospholipase C4 (NPC4, Q9SRQ7); choline/ethanolaminephosphotransferase 1 (AAPT1, O82567); ethanolamine-phosphate cytidylyltransferase (PECT1, Q9ZVI9); CDP-diacylglycerol--serine O-phosphatidyltransferase (PSS1, F4HXY7); 1-acyl-sn-glycerol-3-phosphate acyltransferase 2 (LPAT2, Q8LG50); phosphatidate cytidylyltransferase 1 (CDS1, O04928); glycerol-3-phosphate dehydrogenase [NAD(+)] (GPDHC1, O22216); glycerol-3-phosphate acyltransferase 1 (GPAT1, Q9SHJ5)

## Metabolites
Adenosine diphosphate; Adenosine triphosphate; CDP-DG(16:0/20:1(11Z)); CDP-Ethanolamine; Carbon dioxide; Coenzyme A; Cytidine monophosphate; Cytidine triphosphate; DG(16:0/20:1(11Z)/0:0); Dihydroxyacetone phosphate; Ethanolamine; Glycerol 3-phosphate; Gondoyl-CoA; Hydrogen Ion; L-Serine; LPA(16:0/0:0); NAD; NADH; O-Phosphoethanolamine; PA(16:0/20:1(11Z)); PE(16:0/20:1(11Z)); PS(16:0/20:1(11Z)); Palmityl-CoA; Pyrophosphate; Water

## Summary
Phosphatidylethanolamines (PE) are a class of phospholipids that incorporate a phosphoric acid headgroup into a diacylglycerol backbone. They are the second most abundant phospholipid in eukaryotic cell membranes, and contrary to phosphatidylcholine, it is concentrated with phosphatidylserine in the cell membrane's inner leaflet. In Arabidopsis thaliana, there exist two phosphatidylethanolamine biosynthesis pathways. The first pathway consists of mainly enzymes localized to either the cytosol or the cell membrane. Cell membrane-localized enzymes in this pathway are not drawn as such for clarity. Instead, they are indicated with a dark green colour and appear to be free floating in the cytosol. This first pathway begins with serine decarboxylase catalyzing the biosynthesis of ethanolamine from serine. It requires pyridoxal 5'-phosphate as a cofactor. Next, choline/ethanolamine kinase, localized to the cell membrane, catalyzes the conversion of ethanolamine to phosphoethanolamine. Then ethanolamine-phosphate cytidylyltransferase, localized to the mitochondria outer membrane, catalyzes the conversion of phosphoethanolamine to CDP-ethanolamine. Last, choline/ethanolaminephosphotransferase, localized to the cell membrane, catalyzes phosphatidylethanolamine CDP-ethanolamine, respectively. The second pathway consists of mainly enzymes localized to the endoplasmic reticulum membrane (also depicted in dark green in the image. Beginning in the cytosol, glycerol-3-phosphate dehydrogenase [NAD(+)] catalyzes the interconversion of glycerone phosphate (from glycolysis) and glycerol 3-phosphate. After glycerol 3-phosphate enters the endoplasmic reticulum, glycerol-3-phosphate acyltransferase esterifies the acyl-group from acyl-CoA to the sn-1 position of glycerol-3-phosphate. Third, 1-acyl-sn-glycerol-3-phosphate acyltransferase 2 catalyzes the conversion of lysophosphatidic acid (LPA or 1-acyl-sn-glycerol 3-phosphate) into phosphatidic acid (PA or 1,2-diacyl-sn-glycerol 3-phosphate) by incorporating an acyl moiety at the 2nd position. Fourth, phosphatidate cytidylyltransferase catalyzes the conversion of a 1,2-diacyl-sn-glycerol 3-phosphate into a CDP-diacylglycerol. It requires a magnesium ion as a cofactor. Fifth, CDP-diacylglycerol--serine O-phosphatidyltransferase catalyzes the synthesis of phosphatidylserine from L-serine and a CDP-diacylglycerol. Last, phosphatidylserine decarboxylase catalyzes the formation of phosphatidylethanolamine from phosphatidylserine. It requires pyruvate as a cofactor.

## References
PMID 21554450, PMID 15772283, PMID 22791820, PMID 23995083, PMID 15147879, PMID 11130712, PMID 27862469, PMID 14593172